Nocardioides sp. T5 (Dengtongchu/Genome-metabolic-model): Xenobiotic tolerance
Organism: Nocardioides sp. T5
10 reactions and 3 genes.
The model file names no subsystems; reactions are grouped by the subsystem or pathway that their identifiers have in BiGG, VMH, KEGG or MetaCyc, so a group may be only a fragment of its pathway.

1. TNT nitroreductase 4 Hydroxylamino 2 6 dinitrotoluene
   H+ + 2 NADPH + 2 4 6 Trinitrotoluene → 4 Hydroxylamino 2 6 dinitrotoluene + H2O + 2 NADP+  (cytosol)
   Genes: XPB94142_1 or XPB94762_1 or XPB95083_1

2. 2 4 6 dinitrotoluene meisenheimer dihydrideTNT derived hydroxylamines condensation
   4 Hydroxylamino 2 6 dinitrotoluene + 2 4 6 trinitrotoluene Meisenheimer dihydride complex → N N bis 3 5 dinitrotolyl amine + H2O + Nitrite  (cytosol)
   Genes: none (spontaneous)

3. N N bis 3 5 dinitrotolyl  amine extrusion pump
   N N bis 3 5 dinitrotolyl amine [cytosol] + H+ [periplasm] → N N bis 3 5 dinitrotolyl amine [extracellular space] + H+ [cytosol]

4. TNT nitroreductase 4 Hydroxylamino 2 6 dinitrotoluene
   H+ + 2 NADH + 2 4 6 Trinitrotoluene → 4 Hydroxylamino 2 6 dinitrotoluene + H2O + 2 NAD+  (cytosol)
   Genes: XPB94762_1

5. TNT nitroreductase 2 Hydroxylamino 4 6 dinitrotoluene
   H+ + 2 NADPH + 2 4 6 Trinitrotoluene → 2 Hydroxylamino 4 6 dinitrotoluene + H2O + 2 NADP+  (cytosol)
   Genes: XPB94762_1 or XPB95083_1

6. 2 4 6 dinitrotoluene meisenheimer dihydrideTNT derived hydroxylamines condensation
   2 Hydroxylamino 4 6 dinitrotoluene + 2 4 6 trinitrotoluene Meisenheimer dihydride complex → N 2 methyl 3 5 dinitrophenyl 4 methyl 3 5 dinitroaniline + H2O + Nitrite  (cytosol)
   Genes: none (spontaneous)

7. N  2 methyl 3 5 dinitrophenyl  4 methyl 3 5 dinitroaniline extrusion pump
   N 2 methyl 3 5 dinitrophenyl 4 methyl 3 5 dinitroaniline [cytosol] + H+ [periplasm] → N 2 methyl 3 5 dinitrophenyl 4 methyl 3 5 dinitroaniline [extracellular space] + H+ [cytosol]

8. TNT nitroreductase 2 Hydroxylamino 4 6 dinitrotoluene
   H+ + 2 NADH + 2 4 6 Trinitrotoluene → 2 Hydroxylamino 4 6 dinitrotoluene + H2O + 2 NAD+  (cytosol)
   Genes: XPB94762_1

9. TNT nitroreductase Meisenheimer monohydride complex forming
   H+ + NADPH + 2 2 4 6 Trinitrotoluene → NADP+ + 2 2 4 6 Trinitrotoluene Meisenheimer monohydride complex  (cytosol)
   Genes: XPB94762_1

10. TNT nitroreductase Meisenheimer dihydride complex forming
   H+ + NADPH + 2 2 4 6 Trinitrotoluene Meisenheimer monohydride complex → NADP+ + 2 2 4 6 trinitrotoluene Meisenheimer dihydride complex  (cytosol)
   Genes: XPB94762_1